# Metabolic pathways - Candidatus Cloacimonas acidaminovorans (part 3 of 4)
KEGG pathway caci01100
Organism: Candidatus Cloacimonas acidaminovorans (Prokaryotes > Bacteria > Cloacimonadota > Cloacimonas)
Genes are placed on KEGG's reference pathway by orthology. The organism may not use every step.

Further reactions
Fumarate <=> (S)-Malate. (S)-Malate <=> Fumarate + H2O (R01082, EC 4.2.1.2). Catalysed by fumarate hydratase subunit alpha: CLOAM0022; fumarate hydratase subunit beta: CLOAM0023.
Very-long-chain 3-oxoacyl-[acyl-carrier protein] => Very-long-chain (3R)-3-hydroxyacyl-[acyl-carrier protein]. Very-long-chain (3R)-3-hydroxyacyl-[acyl-carrier protein] + NADP+ <=> Very-long-chain 3-oxoacyl-[acyl-carrier protein] + NADPH + H+ (R13263, EC 1.1.1.-). Catalysed by meromycolic acid 3-oxoacyl-[acyl-carrier protein] reductase: CLOAM1438.
Ultra-long-chain mono-unsaturated 3-oxo-fatty acyl-[acyl-carrier protein] <=> Ultra-long-chain mono-unsaturated (3R)-3-hydroxyacyl-[acyl-carrier protein]. Ultra-long-chain mono-unsaturated (3R)-3-hydroxyacyl-[acyl-carrier protein] + NADP+ <=> Ultra-long-chain mono-unsaturated 3-oxo-fatty acyl-[acyl-carrier protein] + NADPH + H+ (R13267, EC 1.1.1.-). Catalysed by meromycolic acid 3-oxoacyl-[acyl-carrier protein] reductase: CLOAM1438.
Ultra-long-chain di-unsaturated 3-oxo-fatty acyl-[acyl-carrier protein] <=> Ultra-long-chain di-unsaturated (3R)-3-hydroxyacyl-[acyl-carrier protein]. Ultra-long-chain di-unsaturated (3R)-3-hydroxyacyl-[acyl-carrier protein] + NADP+ <=> Ultra-long-chain di-unsaturated 3-oxo-fatty acyl-[acyl-carrier protein] + NADPH + H+ (R13271, EC 1.1.1.-). Catalysed by meromycolic acid 3-oxoacyl-[acyl-carrier protein] reductase: CLOAM1438.
Pyruvate <=> Phosphoenolpyruvate. ATP + Pyruvate + Orthophosphate <=> AMP + Phosphoenolpyruvate + Diphosphate (R00206, EC 2.7.9.1). Catalysed by pyruvate, orthophosphate dikinase: ppdK (CLOAM0519), CLOAM1531.
Pyruvate <=> Oxaloacetate. ATP + Pyruvate + HCO3- <=> ADP + Orthophosphate + Oxaloacetate (R00344, EC 6.4.1.1). Catalysed by pyruvate carboxylase subunit B: CLOAM1717.
Succinyl-CoA <=> 2-Oxoglutarate. 2 Reduced ferredoxin + Succinyl-CoA + CO2 + 2 H+ <=> 2 Oxidized ferredoxin + 2-Oxoglutarate + CoA (R01197, EC 1.2.7.11, 1.2.7.3). Catalysed by 2-oxoglutarate/2-oxoacid ferredoxin oxidoreductase subunit alpha: korA, vorA; 2-oxoglutarate/2-oxoacid ferredoxin oxidoreductase subunit beta: korB, vorB; 2-oxoglutarate ferredoxin oxidoreductase subunit delta: CLOAM0298, vorD (CLOAM1001); 2-oxoglutarate ferredoxin oxidoreductase subunit gamma: korC (CLOAM0295), vorC (CLOAM1004).
(2S)-Ethylmalonyl-CoA <=> (2R)-Ethylmalonyl-CoA (R09979, EC 5.1.99.1). Catalysed by methylmalonyl-CoA/ethylmalonyl-CoA epimerase: mce.
2-Oxoglutarate <=> L-Glutamate. L-Glutamate + NADP+ + H2O <=> 2-Oxoglutarate + Ammonia + NADPH + H+ (R00248, EC 1.4.1.4). Catalysed by glutamate dehydrogenase (NADP+): gdhB (CLOAM1212).
5'-Methylthioadenosine <=> S-Methyl-5-thio-D-ribose 1-phosphate. 5'-Methylthioadenosine + Orthophosphate <=> Adenine + S-Methyl-5-thio-D-ribose 1-phosphate (R01402, EC 2.4.2.28). Catalysed by purine-nucleoside/S-methyl-5'-thioadenosine phosphorylase / adenosine deaminase: CLOAM0827.
S-Methyl-5-thio-D-ribose 1-phosphate <=> S-Methyl-5-thio-D-ribulose 1-phosphate (R04420, EC 5.3.1.23). Catalysed by methylthioribose-1-phosphate isomerase: CLOAM1776.
L-2-Aminoadipate <=> 2-Oxoadipate. L-2-Aminoadipate + 2-Oxoglutarate <=> 2-Oxoadipate + L-Glutamate (R01939, EC 2.6.1.39). Catalysed by 2-aminoadipate transaminase: CLOAM0299, CLOAM0729.
3-(Imidazol-4-yl)-2-oxopropyl phosphate <=> L-Histidinol phosphate. L-Histidinol phosphate + 2-Oxoglutarate <=> 3-(Imidazol-4-yl)-2-oxopropyl phosphate + L-Glutamate (R03243, EC 2.6.1.9). Catalysed by histidinol-phosphate aminotransferase: CLOAM0138.
L-Histidinol phosphate <=> L-Histidinol. L-Histidinol phosphate + H2O <=> L-Histidinol + Orthophosphate (R03013, EC 3.1.3.15). Catalysed by histidinol-phosphatase (PHP family): CLOAM0919.
Hydroxypyruvate <=> D-Glycerate. D-Glycerate + NAD+ <=> Hydroxypyruvate + NADH + H+ (R01388, EC 1.1.1.26). Catalysed by glyoxylate reductase: gyaR (CLOAM1413).
D-Glycerate <=> 2-Phospho-D-glycerate. D-Glycerate + ATP <=> 2-Phospho-D-glycerate + ADP (R08572, EC 2.7.1.165). Catalysed by glycerate 2-kinase: CLOAM0705.
alpha-D-Glucose 6-phosphate <=> beta-D-Glucose 6-phosphate (R02739, EC 5.3.1.9). Catalysed by glucose-6-phosphate isomerase: pgi.
L-Glutamate <=> L-Glutamyl-tRNA(Glu). tRNA(Glu) + L-Glutamate + ATP <=> L-Glutamyl-tRNA(Glu) + Diphosphate + AMP (R05578, EC 6.1.1.17, 6.1.1.24). Catalysed by glutamyl-tRNA synthetase: gltX (CLOAM0997).
2-Phosphoglycolate <=> Glycolate. 2-Phosphoglycolate + H2O <=> Glycolate + Orthophosphate (R01334, EC 3.1.3.18). Catalysed by phosphoglycolate phosphatase: CLOAM0962, CLOAM1216.
Glyoxylate + L-Glutamate <=> 2-Oxoglutarate + Glycine. Glycine + 2-Oxoglutarate <=> Glyoxylate + L-Glutamate (R00372, EC 2.6.1.-). Catalysed by 2-aminoadipate transaminase: CLOAM0299, CLOAM0729.
Glyoxylate <=> Glycine. L-Alanine + Glyoxylate <=> Pyruvate + Glycine (R00369, EC 2.6.1.-). Catalysed by 2-aminoadipate transaminase: CLOAM0299, CLOAM0729.
Malonyl-[acp] methyl ester <=> 3-Ketoglutaryl-[acp] methyl ester. Malonyl-[acp] methyl ester + Malonyl-[acyl-carrier protein] <=> 3-Ketoglutaryl-[acp] methyl ester + CO2 + Acyl-carrier protein (R10115, EC 2.3.1.179). Catalysed by 3-oxoacyl-[acyl-carrier-protein] synthase II: fabF.
3-Ketoglutaryl-[acp] methyl ester <=> 3-Hydroxyglutaryl-[acp] methyl ester. 3-Ketoglutaryl-[acp] methyl ester + NADPH + H+ <=> 3-Hydroxyglutaryl-[acp] methyl ester + NADP+ (R10116, EC 1.1.1.100). Catalysed by 3-oxoacyl-[acyl-carrier protein] reductase: fabG, CLOAM0682, CLOAM0690.
Glutaryl-[acp] methyl ester <=> 3-Ketopimeloyl-[acp] methyl ester. Glutaryl-[acp] methyl ester + Malonyl-[acyl-carrier protein] <=> 3-Ketopimeloyl-[acp] methyl ester + CO2 + Acyl-carrier protein (R10119, EC 2.3.1.179). Catalysed by 3-oxoacyl-[acyl-carrier-protein] synthase II: fabF.
3-Ketopimeloyl-[acp] methyl ester <=> 3-Hydroxypimeloyl-[acp] methyl ester. 3-Ketopimeloyl-[acp] methyl ester + NADPH + H+ <=> 3-Hydroxypimeloyl-[acp] methyl ester + NADP+ (R10120, EC 1.1.1.100). Catalysed by 3-oxoacyl-[acyl-carrier protein] reductase: fabG, CLOAM0682, CLOAM0690.
Uridine <=> alpha-D-Ribose 1-phosphate. Uridine + Orthophosphate <=> Uracil + alpha-D-Ribose 1-phosphate (R01876, EC 2.4.2.2). Catalysed by pyrimidine-nucleoside phosphorylase: deoA (CLOAM1645); purine/pyrimidine-nucleoside phosphorylase: yaiE.
Sulfur-carrier protein <=> Adenylyl-[sulfur-carrier protein]. Sulfur-carrier protein + ATP <=> Adenylyl-[sulfur-carrier protein] + Diphosphate (R07459, EC 2.7.7.73). Catalysed by sulfur carrier protein ThiS adenylyltransferase: Conserved hypothetical protein (CLOAM1487).
L-Tyrosine <=> Iminoglycine. L-Tyrosine + S-Adenosyl-L-methionine + Reduced acceptor <=> Iminoglycine + 4-Cresol + 5'-Deoxyadenosine + L-Methionine + Acceptor (R10246, EC 4.1.99.19). Catalysed by 2-iminoacetate synthase: hydG (CLOAM0921).
UDP-glucose <=> UDP-glucuronate. UDP-glucose + H2O + 2 NAD+ <=> UDP-glucuronate + 2 NADH + 2 H+ (R00286, EC 1.1.1.22). Catalysed by UDPglucose 6-dehydrogenase: ugd (CLOAM1468).
2,3,4,5-Tetrahydrodipicolinate <=> N-Succinyl-2-L-amino-6-oxoheptanedioate. Succinyl-CoA + 2,3,4,5-Tetrahydrodipicolinate + H2O <=> CoA + N-Succinyl-2-L-amino-6-oxoheptanedioate (R04365, EC 2.3.1.117). Catalysed by 2,3,4,5-tetrahydropyridine-2,6-dicarboxylate N-succinyltransferase: dapD (CLOAM1024).
L-Cystathionine <=> L-Homocysteine. L-Cystathionine + H2O <=> L-Homocysteine + Ammonia + Pyruvate (R01286, EC 4.4.1.13). Catalysed by cysteine-S-conjugate beta-lyase: CLOAM1025.
Oxaloacetate <=> Phosphoenolpyruvate. ATP + Oxaloacetate <=> ADP + Phosphoenolpyruvate + CO2 (R00341, EC 4.1.1.49). Catalysed by phosphoenolpyruvate carboxykinase (ATP): CLOAM1163.
Oxaloacetate <=> L-Aspartate. L-Aspartate + 2-Oxoglutarate <=> Oxaloacetate + L-Glutamate (R00355, EC 2.6.1.1). Catalysed by aspartate aminotransferase: aspC (CLOAM0614), CLOAM1245.
Anthraniloyl-CoA <=> 2-Methylquinolin-4-ol. Anthraniloyl-CoA + 2 Malonyl-CoA <=> 2-Methylquinolin-4-ol + 3 CO2 + 3 CoA (R12049, EC 2.3.1.-). Catalysed by acyl carrier protein: acpP (CLOAM0252), CLOAM0680.
2-Oxo-3-hydroxy-4-phosphobutanoate <=> O-Phospho-4-hydroxy-L-threonine. O-Phospho-4-hydroxy-L-threonine + 2-Oxoglutarate <=> 2-Oxo-3-hydroxy-4-phosphobutanoate + L-Glutamate (R05085, EC 2.6.1.52). Catalysed by phosphoserine aminotransferase: serC.
Thiamin monophosphate <=> Thiamine. Thiamin monophosphate + H2O <=> Thiamine + Orthophosphate (R02135, EC 3.1.3.100). Catalysed by ribosome biogenesis GTPase / thiamine phosphate phosphatase: CLOAM0034.
Thiamine <=> Thiamin diphosphate. ATP + Thiamine <=> AMP + Thiamin diphosphate (R00619, EC 2.7.6.2). Catalysed by thiamine pyrophosphokinase: CLOAM0118.
Uracil <=> 5,6-Dihydrouracil. 5,6-Dihydrouracil + NADP+ <=> Uracil + NADPH + H+ (R00978, EC 1.3.1.2). Catalysed by dihydropyrimidine dehydrogenase (NADP+): CLOAM1631.
Thymine <=> (R)-5,6-Dihydrothymine. (R)-5,6-Dihydrothymine + NADP+ <=> Thymine + NADPH + H+ (R01415, EC 1.3.1.2). Catalysed by dihydropyrimidine dehydrogenase (NADP+): CLOAM1631.
Dethiobiotin <=> Biotin. Dethiobiotin + Sulfur donor + 2 S-Adenosyl-L-methionine + 2 e- + 2 H+ <=> Biotin + 2 L-Methionine + 2 5'-Deoxyadenosine (R01078, EC 2.8.1.6). Catalysed by biotin synthase: hydEF (CLOAM0448).
7,8-Dihydroneopterin 3'-triphosphate <=> 6-Pyruvoyltetrahydropterin. 7,8-Dihydroneopterin 3'-triphosphate <=> 6-Pyruvoyltetrahydropterin + Triphosphate (R04286, EC 4.2.3.12). Catalysed by 6-pyruvoyltetrahydropterin/6-carboxytetrahydropterin synthase: CLOAM1792.
Ammonia <=> L-Glutamine. ATP + L-Glutamate + Ammonia <=> ADP + Orthophosphate + L-Glutamine (R00253, EC 6.3.1.2). Catalysed by glutamine synthetase: glnA (CLOAM0630).
Carbamoyl phosphate <=> L-Citrulline. Carbamoyl phosphate + L-Ornithine <=> Orthophosphate + L-Citrulline (R01398, EC 2.1.3.3). Catalysed by ornithine carbamoyltransferase: argI (CLOAM0089).
(2R)-3-Sulfolactate <=> 3-Sulfopyruvate. (2R)-3-Sulfolactate + NAD+ <=> 3-Sulfopyruvate + NADH + H+ (R07136, EC 1.1.1.337). Catalysed by L-2-hydroxycarboxylate dehydrogenase (NAD+): mdh (CLOAM1159).
D-Glyceraldehyde <=> D-Glycerate. D-Glyceraldehyde + H2O + Oxidized ferredoxin <=> D-Glycerate + H+ + Reduced ferredoxin (R08571, EC 1.2.7.5). Catalysed by aldehyde:ferredoxin oxidoreductase: aorA (CLOAM0709).
L-Tyrosine <=> 3-(4-Hydroxyphenyl)pyruvate. L-Tyrosine + 2-Oxoglutarate <=> 3-(4-Hydroxyphenyl)pyruvate + L-Glutamate (R00734, EC 2.6.1.1, 2.6.1.9). Catalysed by aspartate aminotransferase: aspC, CLOAM1245; histidinol-phosphate aminotransferase: CLOAM0138.
O-Phospho-L-homoserine <=> L-Threonine. O-Phospho-L-homoserine + H2O <=> L-Threonine + Orthophosphate (R01466, EC 4.2.3.1). Catalysed by threonine synthase: CLOAM0719.
Palmitoyl-CoA <=> 3-Dehydrosphinganine. Palmitoyl-CoA + L-Serine <=> 3-Dehydrosphinganine + CoA + CO2 (R01281, EC 2.3.1.50). Catalysed by serine palmitoyltransferase: CLOAM1164.
UDP-N-acetyl-2-amino-2-deoxy-D-glucuronate <=> UDP-2-acetamido-2-deoxy-alpha-D-ribo-hex-3-uluronate. UDP-N-acetyl-2-amino-2-deoxy-D-glucuronate + NAD+ <=> UDP-2-acetamido-2-deoxy-alpha-D-ribo-hex-3-uluronate + NADH + H+ (R10140, EC 1.1.1.335). Catalysed by UDP-N-acetyl-2-amino-2-deoxyglucuronate dehydrogenase: mviM (CLOAM1565).
UDP-2,3-diacetamido-2,3-dideoxy-alpha-D-glucuronate <=> UDP-2,3-diacetamido-2,3-dideoxy-alpha-D-mannuronate (R09600, EC 5.1.3.23). Catalysed by UDP-GlcNAc3NAcA epimerase: wecB (CLOAM1218).
Decaprenol phosphate + UDP-N-acetyl-D-glucosamine <=> GlcNAc-pyrophosphoryldecaprenol. UDP-N-acetyl-D-glucosamine + Decaprenol phosphate <=> UMP + GlcNAc-pyrophosphoryldecaprenol (R12075, EC 2.7.8.35). Catalysed by UDP-GlcNAc:undecaprenyl-phosphate/decaprenyl-phosphate GlcNAc-1-phosphate transferase: CLOAM0554, CLOAM0636.
UDP-alpha-D-galactose <=> UDP-glucose. UDP-glucose <=> UDP-alpha-D-galactose (R00291, EC 5.1.3.2). Catalysed by UDP-glucose 4-epimerase: galE (CLOAM1469).
1-Acyl-sn-glycerol 3-phosphate <=> Phosphatidate. Phosphatidate + CoA <=> 1-Acyl-sn-glycerol 3-phosphate + Acyl-CoA (R02241, EC 2.3.1.51). Catalysed by 1-acyl-sn-glycerol-3-phosphate acyltransferase: CLOAM1445.
L-Ornithine <=> L-Glutamate 5-semialdehyde. L-Ornithine + 2-Oxoglutarate <=> L-Glutamate 5-semialdehyde + L-Glutamate (R00667, EC 2.6.1.13). Catalysed by ornithine--oxo-acid transaminase: CLOAM1147.
Phenylpyruvate <=> L-Phenylalanine. L-Phenylalanine + 2-Oxoglutarate <=> Phenylpyruvate + L-Glutamate (R00694, EC 2.6.1.1, 2.6.1.9). Catalysed by aspartate aminotransferase: aspC, CLOAM1245; histidinol-phosphate aminotransferase: CLOAM0138.
Phosphatidate <=> CDP-diacylglycerol. CTP + Phosphatidate <=> Diphosphate + CDP-diacylglycerol (R01799, EC 2.7.7.41). Catalysed by phosphatidate cytidylyltransferase: cdsA (CLOAM1573).
L-Glutamate 5-semialdehyde <=> L-Glutamate. L-Glutamate 5-semialdehyde + NADP+ + H2O <=> L-Glutamate + NADPH + H+ (R13148, EC 1.2.1.88). Catalysed by 1-pyrroline-5-carboxylate dehydrogenase: rocA (CLOAM1154).
O-Acetyl-L-serine + Hydrogen sulfide <=> L-Cysteine. O-Acetyl-L-serine + Hydrogen sulfide <=> L-Cysteine + Acetate (R00897, EC 2.5.1.47). Catalysed by cysteine synthase: CLOAM0983.
L-Ornithine <=> Putrescine. L-Ornithine <=> Putrescine + CO2 (R00670, EC 4.1.1.17). Catalysed by ornithine decarboxylase: CLOAM1160.
UDP-N-acetyl-alpha-D-glucosamine <=> UDP-N-acetyl-D-mannosamine (R00420, EC 5.1.3.14). Catalysed by UDP-N-acetylglucosamine 2-epimerase (non-hydrolysing): wecB (CLOAM0675).
Ubiquinone + NADH + H+ => Ubiquinol + NAD+. Ubiquinone + NADH + H+ + 4 H+ <=> Ubiquinol + NAD+ + 4 H+ (R11945, EC 7.1.1.2). Catalysed by NADH-quinone oxidoreductase subunit E: CLOAM1182, CLOAM1686; NADH-quinone oxidoreductase subunit F: CLOAM1685; NADH-quinone oxidoreductase subunit G: hymC (CLOAM1180).
D-Ribose 5-phosphate <=> 5-Phospho-alpha-D-ribose 1-diphosphate. ATP + D-Ribose 5-phosphate <=> AMP + 5-Phospho-alpha-D-ribose 1-diphosphate (R01049, EC 2.7.6.1). Catalysed by ribose-phosphate pyrophosphokinase: prsA (CLOAM1613).
2-Oxoadipate <=> Glutaryl-CoA. 2-Oxoadipate + CoA + NAD+ <=> Glutaryl-CoA + CO2 + NADH + H+ (R01933, EC 1.2.1.-). Catalysed by dihydrolipoyl dehydrogenase: lpdA.
Malonyl-[acyl-carrier protein] + Hexadecanoyl-[acp] <=> 3-Oxostearoyl-[acp]. Hexadecanoyl-[acp] + Malonyl-[acyl-carrier protein] <=> 3-Oxostearoyl-[acp] + Acyl-carrier protein + CO2 (R07762, EC 2.3.1.179). Catalysed by 3-oxoacyl-[acyl-carrier-protein] synthase II: fabF.
3-Oxostearoyl-[acp] <=> (3R)-3-Hydroxyoctadecanoyl-[acyl-carrier protein]. 3-Oxostearoyl-[acp] + NADPH + H+ <=> (3R)-3-Hydroxyoctadecanoyl-[acyl-carrier protein] + NADP+ (R07763, EC 1.1.1.100). Catalysed by 3-oxoacyl-[acyl-carrier protein] reductase: fabG, CLOAM0682, CLOAM0690.
Octanoic acid <=> [Lipoyl-carrier protein E2]-N6-octanoyl-L-lysine. ATP + Octanoic acid + Lipoyl-carrier protein E2 <=> [Lipoyl-carrier protein E2]-N6-octanoyl-L-lysine + AMP + Diphosphate (R12429, EC 6.3.1.20). Catalysed by lipoate---protein ligase: lplA (CLOAM0056).
CoA <=> Acyl-carrier protein. CoA + Apo-[acyl-carrier protein] <=> Adenosine 3',5'-bisphosphate + Acyl-carrier protein (R01625, EC 2.7.8.7). Catalysed by holo-[acyl-carrier protein] synthase: acpS (CLOAM1460).
Butanoyl-CoA <=> Acetoacetyl-CoA. Butanoyl-CoA + Acetoacetate <=> Butanoic acid + Acetoacetyl-CoA (R01365, EC 2.8.3.9). Catalysed by acetate CoA/acetoacetate CoA-transferase alpha subunit: atoD (CLOAM0042); acetate CoA/acetoacetate CoA-transferase beta subunit: atoA (CLOAM0043).
Acetoacetyl-CoA <=> Acetoacetate. Acetoacetyl-CoA + Acetate <=> Acetoacetate + Acetyl-CoA (R01359, EC 2.8.3.8). Catalysed by acetate CoA/acetoacetate CoA-transferase alpha subunit: atoD; acetate CoA/acetoacetate CoA-transferase beta subunit: atoA.
Propanoyl-CoA <=> Propanoyl phosphate. Propanoyl-CoA + Orthophosphate <=> Propanoyl phosphate + CoA (R00921, EC 2.3.1.8). Catalysed by phosphate acetyltransferase: pta.
L-Glutamate <=> L-Glutamine. L-Glutamine + H2O <=> L-Glutamate + Ammonia (R00256, EC 3.5.1.2, 6.3.5.5). Catalysed by carbamoyl-phosphate synthase large subunit: CLOAM1784; phosphoribosylformylglycinamidine synthase subunit PurQ / glutaminase: purQ.
L-Glutamate <=> D-Glutamate (R00260, EC 5.1.1.3). Catalysed by glutamate racemase: murI (CLOAM0911).
L-Glutamate <=> (S)-1-Pyrroline-5-carboxylate. (S)-1-Pyrroline-5-carboxylate + NAD+ + 2 H2O <=> L-Glutamate + NADH + H+ (R00707, EC 1.2.1.88). Catalysed by 1-pyrroline-5-carboxylate dehydrogenase: rocA.
(4R)-4-Hydroxy-2-oxoglutarate <=> L-erythro-4-Hydroxyglutamate. L-erythro-4-Hydroxyglutamate + 2-Oxoglutarate <=> (4R)-4-Hydroxy-2-oxoglutarate + L-Glutamate (R05052, EC 2.6.1.1). Catalysed by aspartate aminotransferase: aspC, CLOAM1245.
L-erythro-4-Hydroxyglutamate <=> L-1-Pyrroline-3-hydroxy-5-carboxylate. L-1-Pyrroline-3-hydroxy-5-carboxylate + NAD+ + 2 H2O <=> L-erythro-4-Hydroxyglutamate + NADH + H+ (R04444, EC 1.2.1.88). Catalysed by 1-pyrroline-5-carboxylate dehydrogenase: rocA.
L-erythro-4-Hydroxyglutamate <=> L-1-Pyrroline-3-hydroxy-5-carboxylate. L-1-Pyrroline-3-hydroxy-5-carboxylate + NADP+ + 2 H2O <=> L-erythro-4-Hydroxyglutamate + NADPH + H+ (R04445, EC 1.2.1.88). Catalysed by 1-pyrroline-5-carboxylate dehydrogenase: rocA.
L-erythro-4-Hydroxyglutamate <=> L-4-Hydroxyglutamate semialdehyde. L-erythro-4-Hydroxyglutamate + NADH + H+ <=> L-4-Hydroxyglutamate semialdehyde + NAD+ + H2O (R05051, EC 1.2.1.88). Catalysed by 1-pyrroline-5-carboxylate dehydrogenase: rocA.
Pyridoxine <=> Pyridoxine phosphate. ATP + Pyridoxine <=> ADP + Pyridoxine phosphate (R01909, EC 2.7.1.35). Catalysed by pyridoxine kinase: pdxK (CLOAM0285).
Glycine <=> L-2-Amino-3-oxobutanoic acid. Acetyl-CoA + Glycine <=> CoA + L-2-Amino-3-oxobutanoic acid (R00371, EC 2.3.1.29). Catalysed by glycine C-acetyltransferase: kbl (CLOAM0960).
Glycine <=> L-Threonine. L-Threonine <=> Glycine + Acetaldehyde (R00751, EC 4.1.2.48). Catalysed by threonine aldolase: CLOAM1665.
Ammonia <=> Hydroxylamine. Ammonia + NAD+ + H2O <=> Hydroxylamine + NADH + H+ (R00143, EC 1.7.99.1). Catalysed by hydroxylamine reductase: hcp (CLOAM0445).
Ammonia <=> Carbamoyl phosphate. ATP + Ammonia + HCO3- <=> ADP + Carbamoyl phosphate + H2O (R00150, EC 2.7.2.2). Catalysed by carbamate kinase: cpkA (CLOAM0886).
Acetyl phosphate <=> Acetate. Acetyl phosphate + H2O <=> Acetate + Orthophosphate (R00317, EC 3.6.1.7). Catalysed by acylphosphatase: CLOAM0741.
Pyruvate <=> L-Cysteine. L-Cysteine + H2O <=> Hydrogen sulfide + Pyruvate + Ammonia (R00782, EC 4.4.1.13). Catalysed by cysteine-S-conjugate beta-lyase: CLOAM1025.
L-Cystine <=> Thiocysteine. L-Cystine + H2O <=> Pyruvate + Ammonia + Thiocysteine (R02408, EC 4.4.1.13). Catalysed by cysteine-S-conjugate beta-lyase: CLOAM1025.
L-Cysteate <=> 3-Sulfopyruvate. L-Cysteate + 2-Oxoglutarate <=> 3-Sulfopyruvate + L-Glutamate (R02433, EC 2.6.1.1). Catalysed by aspartate aminotransferase: aspC, CLOAM1245.
D-Alanine <=> D-Alanyl-D-alanine. ATP + 2 D-Alanine <=> ADP + Orthophosphate + D-Alanyl-D-alanine (R01150, EC 6.3.2.4). Catalysed by D-alanine-D-alanine ligase: ddlB (CLOAM1339).
3-Sulfinylpyruvate <=> 3-Sulfino-L-alanine. 3-Sulfino-L-alanine + 2-Oxoglutarate <=> 3-Sulfinylpyruvate + L-Glutamate (R02619, EC 2.6.1.1). Catalysed by aspartate aminotransferase: aspC, CLOAM1245.
L-Cysteine + [Enzyme]-cysteine <=> [Enzyme]-S-sulfanylcysteine. [Enzyme]-cysteine + L-Cysteine <=> [Enzyme]-S-sulfanylcysteine + L-Alanine (R07460, EC 2.8.1.7). Catalysed by cysteine desulfurase: iscS (CLOAM1691).
Mercaptopyruvate <=> L-Cysteine. L-Cysteine + 2-Oxoglutarate <=> Mercaptopyruvate + Glutamate (R00896, EC 2.6.1.1). Catalysed by aspartate aminotransferase: aspC, CLOAM1245.
Oxaloacetate <=> L-Aspartate. L-Aspartate + H2O + Oxygen <=> Oxaloacetate + Ammonia + Hydrogen peroxide (R00357, EC 1.4.3.16). Catalysed by L-aspartate oxidase: CLOAM0357.
Oxaloacetate <=> Pyruvate. Oxaloacetate + 2 Sodium cation <=> Pyruvate + CO2 + 2 Sodium cation (R12212, EC 7.2.4.2). Catalysed by carboxybiotin decarboxylase: CLOAM1513, CLOAM1771.
Glyoxylate <=> Glycolate. Glycolate + NAD+ <=> Glyoxylate + NADH + H+ (R00717, EC 1.1.1.26). Catalysed by glyoxylate reductase: gyaR.
2-Oxoglutarate <=> Succinyl-CoA. 2-Oxoglutarate + CoA + NAD+ <=> Succinyl-CoA + CO2 + NADH + H+ (R08549, EC 1.2.1.105). Catalysed by dihydrolipoyl dehydrogenase: lpdA.
D-Glutamate <=> D-Glutamine. D-Glutamine + H2O <=> D-Glutamate + Ammonia (R01579, EC 3.5.1.2). Catalysed by phosphoribosylformylglycinamidine synthase subunit PurQ / glutaminase: purQ.
5'-Methylthioadenosine <=> 5'-S-Methyl-5'-thioinosine. 5'-Methylthioadenosine + H2O <=> 5'-S-Methyl-5'-thioinosine + Ammonia (R09660, EC 3.5.4.31). Catalysed by 5-methylthioadenosine/S-adenosylhomocysteine deaminase: ssnA (CLOAM1777).
D-Fructose 6-phosphate <=> D-Fructose 1,6-bisphosphate. Diphosphate + D-Fructose 6-phosphate <=> Orthophosphate + D-Fructose 1,6-bisphosphate (R00764, EC 2.7.1.90). Catalysed by ATP-dependent phosphofructokinase / diphosphate-dependent phosphofructokinase: pfk, pfp.
Guanosine 3'-diphosphate 5'-triphosphate <=> Guanosine 3',5'-bis(diphosphate). Guanosine 3'-diphosphate 5'-triphosphate + H2O <=> Guanosine 3',5'-bis(diphosphate) + Orthophosphate (R03409, EC 3.6.1.11, 3.6.1.40). Catalysed by exopolyphosphatase / guanosine-5'-triphosphate,3'-diphosphate pyrophosphatase: CLOAM0753.
GTP <=> 3',5'-Cyclic GMP. GTP <=> 3',5'-Cyclic GMP + Diphosphate (R00434, EC 4.6.1.1). Catalysed by adenylate cyclase: CLOAM1151, CLOAM1343.
Guanine <=> GMP. GMP + Diphosphate <=> Guanine + 5-Phospho-alpha-D-ribose 1-diphosphate (R01229, EC 2.4.2.8). Catalysed by hypoxanthine phosphoribosyltransferase: hpt (CLOAM0832).
Xanthine <=> Xanthosine 5'-phosphate. Xanthosine 5'-phosphate + Diphosphate <=> Xanthine + 5-Phospho-alpha-D-ribose 1-diphosphate (R02142, EC 2.4.2.8). Catalysed by hypoxanthine phosphoribosyltransferase: hpt.
Xanthosine 5'-phosphate <=> Xanthosine. Xanthosine 5'-phosphate + H2O <=> Xanthosine + Orthophosphate (R02719, EC 3.1.3.5). Catalysed by 5'/3'-nucleotidase: surE; 5'-nucleotidase / UDP-sugar diphosphatase: CLOAM0524.
Xanthosine <=> Xanthine. Xanthosine + Orthophosphate <=> Xanthine + alpha-D-Ribose 1-phosphate (R02297, EC 2.4.2.1). Catalysed by purine-nucleoside phosphorylase: CLOAM0405; purine/pyrimidine-nucleoside phosphorylase: yaiE.
dGTP <=> dGMP. dGTP + H2O <=> dGMP + Diphosphate (R01855, EC 3.6.1.-). Catalysed by XTP/dITP diphosphohydrolase: CLOAM0517.
dGTP <=> Deoxyguanosine. dGTP + H2O <=> Deoxyguanosine + Triphosphate (R01856, EC 3.1.5.1). Catalysed by dGTPase: CLOAM1621.
Deoxyguanosine <=> dGMP. dGMP + H2O <=> Deoxyguanosine + Orthophosphate (R01968, EC 3.1.3.5). Catalysed by 5'/3'-nucleotidase: surE; 5'-nucleotidase / UDP-sugar diphosphatase: CLOAM0524.
Deoxyguanosine <=> Guanine. Deoxyguanosine + Orthophosphate <=> Guanine + 2-Deoxy-D-ribose 1-phosphate (R01969, EC 2.4.2.1). Catalysed by purine-nucleoside phosphorylase: CLOAM0405.
GTP <=> dGTP. GTP + Formate <=> dGTP + CO2 + H2O (R11633, EC 1.1.98.6). Catalysed by ribonucleoside-triphosphate reductase (formate): nrdD (CLOAM1253).
Dihydrofolate <=> Folate. Dihydrofolate + NAD+ <=> Folate + NADH + H+ (R02235, EC 1.5.1.3). Catalysed by dihydrofolate reductase: folA.
Folate <=> Tetrahydrofolate. Tetrahydrofolate + 2 NAD+ <=> Folate + 2 NADH + 2 H+ (R00937, EC 1.5.1.3). Catalysed by dihydrofolate reductase: folA.
Tetrahydrofolate <=> Folinic acid. Folinic acid + L-Glutamate <=> Tetrahydrofolate + N-Formyl-L-glutamate (R03189, EC 2.1.2.5). Catalysed by glutamate formiminotransferase / formiminotetrahydrofolate cyclodeaminase: ftcd.
5,10-Methenyltetrahydrofolate <=> 5-Formiminotetrahydrofolate. 5-Formiminotetrahydrofolate + H+ <=> 5,10-Methenyltetrahydrofolate + Ammonia (R02302, EC 4.3.1.4). Catalysed by glutamate formiminotransferase / formiminotetrahydrofolate cyclodeaminase: ftcd.
Tetrahydrofolate <=> 10-Formyltetrahydrofolate. L-Methionyl-tRNA + 10-Formyltetrahydrofolate <=> Tetrahydrofolate + N-Formylmethionyl-tRNA (R03940, EC 2.1.2.9). Catalysed by methionyl-tRNA formyltransferase: fmt (CLOAM0008).
Tetrahydrofolate <=> 5,10-Methenyltetrahydrofolate. 5'-Phosphoribosylglycinamide + 5,10-Methenyltetrahydrofolate + H2O <=> 5'-Phosphoribosyl-N-formylglycinamide + Tetrahydrofolate (R04326, EC 2.1.2.2). Catalysed by phosphoribosylglycinamide formyltransferase 1: purN.
Folate <=> Tetrahydrofolate. Tetrahydrofolate + 2 NADP+ <=> Folate + 2 NADPH + 2 H+ (R00940, EC 1.5.1.3). Catalysed by dihydrofolate reductase: folA.
Dihydrofolate <=> Folate. Dihydrofolate + NADP+ <=> Folate + NADPH + H+ (R02236, EC 1.5.1.3). Catalysed by dihydrofolate reductase: folA.
Adenylyl sulfate <=> P1,P4-Bis(5'-adenosyl)tetraphosphate. Adenylyl sulfate + ATP <=> Sulfate + P1,P4-Bis(5'-adenosyl)tetraphosphate (R01618, EC 2.7.7.53). Catalysed by ATP adenylyltransferase: CLOAM0362.
Adenosine <=> Adenine. Adenosine + Orthophosphate <=> Adenine + alpha-D-Ribose 1-phosphate (R01561, EC 2.4.2.1). Catalysed by purine-nucleoside phosphorylase: CLOAM0405; purine-nucleoside/S-methyl-5'-thioadenosine phosphorylase / adenosine deaminase: CLOAM0827; purine/pyrimidine-nucleoside phosphorylase: yaiE.
P1,P4-Bis(5'-adenosyl)tetraphosphate <=> ADP. ADP + ATP <=> Orthophosphate + P1,P4-Bis(5'-adenosyl)tetraphosphate (R00126, EC 2.7.7.53). Catalysed by ATP adenylyltransferase: CLOAM0362.
ATP <=> 3',5'-Cyclic AMP. ATP <=> 3',5'-Cyclic AMP + Diphosphate (R00089, EC 4.6.1.1). Catalysed by adenylate cyclase: CLOAM1151, CLOAM1343.
dADP <=> dAMP. ATP + dAMP <=> ADP + dADP (R01547, EC 2.7.4.3). Catalysed by adenylate kinase: adk.
dAMP <=> Deoxyadenosine. dAMP + H2O <=> Deoxyadenosine + Orthophosphate (R02088, EC 3.1.3.5). Catalysed by 5'/3'-nucleotidase: surE; 5'-nucleotidase / UDP-sugar diphosphatase: CLOAM0524.
Deoxyadenosine <=> Deoxyinosine. Deoxyadenosine + H2O <=> Deoxyinosine + Ammonia (R02556, EC 3.5.4.4). Catalysed by adenosine deaminase: CLOAM0847, CLOAM1703.
Deoxyadenosine <=> Adenine. Deoxyadenosine + Orthophosphate <=> Adenine + 2-Deoxy-D-ribose 1-phosphate (R02557, EC 2.4.2.1). Catalysed by purine-nucleoside phosphorylase: CLOAM0405.
ATP <=> dATP. ATP + Formate <=> dATP + CO2 + H2O (R11634, EC 1.1.98.6). Catalysed by ribonucleoside-triphosphate reductase (formate): nrdD.
Hypoxanthine <=> Deoxyinosine. Deoxyinosine + Orthophosphate <=> Hypoxanthine + 2-Deoxy-D-ribose 1-phosphate (R02748, EC 2.4.2.1). Catalysed by purine-nucleoside phosphorylase: CLOAM0405.
IMP <=> Hypoxanthine. IMP + Diphosphate <=> Hypoxanthine + 5-Phospho-alpha-D-ribose 1-diphosphate (R01132, EC 2.4.2.8). Catalysed by hypoxanthine phosphoribosyltransferase: hpt.
Dimethylallyl diphosphate <=> tRNA containing 6-isopentenyladenosine. Dimethylallyl diphosphate + tRNA adenine <=> Diphosphate + tRNA containing 6-isopentenyladenosine (R01122, EC 2.5.1.75). Catalysed by tRNA dimethylallyltransferase: miaA (CLOAM1301).
D-Fructose 1-phosphate <=> Glycerone phosphate. D-Fructose 1-phosphate <=> Glycerone phosphate + D-Glyceraldehyde (R02568, EC 4.1.2.13). Catalysed by fructose-bisphosphate aldolase, class II: fbaA.
beta-D-Glucose <=> beta-D-Glucose 6-phosphate. ATP + beta-D-Glucose <=> ADP + beta-D-Glucose 6-phosphate (R01600, EC 2.7.1.2). Catalysed by glucokinase: CLOAM1376.
CTP <=> CMP. CTP + H2O <=> CMP + Diphosphate (R00515, EC 3.6.1.-). Catalysed by nucleoside triphosphate pyrophosphatase: maf (CLOAM0993).
CMP <=> Cytidine. CMP + H2O <=> Cytidine + Orthophosphate (R00511, EC 3.1.3.5). Catalysed by 5'/3'-nucleotidase: surE; 5'-nucleotidase / UDP-sugar diphosphatase: CLOAM0524.
Cytidine <=> Uridine. Cytidine + H2O <=> Uridine + Ammonia (R01878, EC 3.5.4.5). Catalysed by cytidine deaminase: cdd (CLOAM1514).
Uracil <=> Pseudouridine 5'-phosphate. Uracil + D-Ribose 5-phosphate <=> Pseudouridine 5'-phosphate + H2O (R01055, EC 4.2.1.70). Catalysed by pseudouridylate synthase: indA (CLOAM0999).
